Pyrimidine metabolism - Clostridium botulinum A2
KEGG pathway cby00240
Organism: Clostridium botulinum A2 (Prokaryotes > Bacteria > Clostridia > Clostridium)
Genes are placed on KEGG's reference pathway by orthology. The organism may not use every step.
Class: Metabolism > Nucleotide metabolism

[Pyrimidine degradation, uracil => beta-alanine, thymine => 3-aminoisobutanoate (module M00046, complete in this genome)]
(1) Uracil <=> 5,6-Dihydrouracil. 5,6-Dihydrouracil + NAD+ <=> Uracil + NADH + H+ (R00977, EC 1.3.1.1). Catalysed by dihydropyrimidine dehydrogenase (NAD+) subunit PreT: CLM_3183; dihydropyrimidine dehydrogenase (NAD+) subunit PreA: CLM_3182.
(2) 5,6-Dihydrouracil <=> 3-Ureidopropionate. 5,6-Dihydrouracil + H2O <=> 3-Ureidopropionate (R02269, EC 3.5.2.2). Catalysed by dihydropyrimidinase: hydA (CLM_3282).
(3) 3-Ureidopropionate => beta-Alanine. 3-Ureidopropionate + H2O <=> beta-Alanine + CO2 + Ammonia (R00905, EC 3.5.1.6). Catalysed by beta-ureidopropionase / N-carbamoyl-L-amino-acid hydrolase: atcC (CLM_0737).
(4) New starting compound: Thymine <=> (R)-5,6-Dihydrothymine. (R)-5,6-Dihydrothymine + NAD+ <=> Thymine + NADH + H+ (R11026, EC 1.3.1.1). Catalysed by dihydropyrimidine dehydrogenase (NAD+) subunit PreT: CLM_3183; dihydropyrimidine dehydrogenase (NAD+) subunit PreA: CLM_3182.
(5) (R)-5,6-Dihydrothymine <=> (R)-3-Ureidoisobutyrate. (R)-5,6-Dihydrothymine + H2O <=> (R)-3-Ureidoisobutyrate (R03055, EC 3.5.2.2). Catalysed by dihydropyrimidinase: hydA.
(6) (R)-3-Ureidoisobutyrate => (R)-3-Amino-2-methylpropanoate. (R)-3-Ureidoisobutyrate + H2O <=> (R)-3-Amino-2-methylpropanoate + CO2 + Ammonia (R04666, EC 3.5.1.6). Catalysed by beta-ureidopropionase / N-carbamoyl-L-amino-acid hydrolase: atcC.

[De novo pyrimidine biosynthesis, glutamine (+ PRPP) => UMP (module M00051, complete in this genome)]
(1) L-Glutamine => Carbamoyl phosphate. 2 ATP + L-Glutamine + HCO3- + H2O <=> 2 ADP + Orthophosphate + L-Glutamate + Carbamoyl phosphate (R00575, EC 6.3.5.5). Catalysed by carbamoyl-phosphate synthase large subunit: carB (CLM_2001), CLM_3089; carbamoyl-phosphate synthase small subunit: carA (CLM_2002).
(2) Carbamoyl phosphate => N-Carbamoyl-L-aspartate. Carbamoyl phosphate + L-Aspartate <=> Orthophosphate + N-Carbamoyl-L-aspartate (R01397, EC 2.1.3.2). Catalysed by aspartate carbamoyltransferase catalytic subunit: pyrB (CLM_3653); aspartate carbamoyltransferase regulatory subunit: pyrI (CLM_3652).
(3) N-Carbamoyl-L-aspartate <=> (S)-Dihydroorotate. (S)-Dihydroorotate + H2O <=> N-Carbamoyl-L-aspartate (R01993, EC 3.5.2.3). Catalysed by dihydroorotase: pyrC (CLM_3651).
(4) (S)-Dihydroorotate <=> Orotate. (S)-Dihydroorotate + NAD+ <=> Orotate + H+ + NADH (R01869, EC 1.3.1.14). Catalysed by dihydroorotate dehydrogenase electron transfer subunit: pyrK (CLM_3649); dihydroorotate dehydrogenase (NAD+) catalytic subunit: pyrD (CLM_3648).
(5) Orotate + 5-Phospho-alpha-D-ribose 1-diphosphate <=> Orotidine 5'-phosphate. Orotidine 5'-phosphate + Diphosphate <=> Orotate + 5-Phospho-alpha-D-ribose 1-diphosphate (R01870, EC 2.4.2.10). Catalysed by orotate phosphoribosyltransferase: pyrE (CLM_3647).
(6) Orotidine 5'-phosphate => UMP. Orotidine 5'-phosphate <=> UMP + CO2 (R00965, EC 4.1.1.23). Catalysed by orotidine-5'-phosphate decarboxylase: pyrF (CLM_3650).

[Pyrimidine deoxyribonucleotide biosynthesis, UDP => dTTP (module M00938, partly present)]
(1) UDP => dUDP. dUDP + Thioredoxin disulfide + H2O <=> Thioredoxin + UDP (R02018, EC 1.17.4.1). Catalysed by ribonucleoside-diphosphate reductase alpha chain: nrdA (CLM_3178); ribonucleoside-diphosphate reductase beta chain: nrdB (CLM_3177).
(2) dUDP <=> dUTP. Reaction R02331. No gene is listed for this step.
(3) dUTP => dUMP. dUTP + H2O <=> dUMP + Diphosphate (R02100, EC 3.6.1.23). Catalysed by dUTP diphosphatase: dut (CLM_1391).
(4) dUMP => dTMP. dUMP + 5,10-Methylenetetrahydrofolate <=> Dihydrofolate + dTMP (R02101, EC 2.1.1.45). Catalysed by thymidylate synthase: thyA (CLM_0918). Alternatively: 5,10-Methylenetetrahydrofolate + dUMP + NADPH + H+ <=> Tetrahydrofolate + dTMP + NADP+ (R06613, EC 2.1.1.148). Catalysed by thymidylate synthase (FAD): thyX (CLM_3970).
(5) dTMP => dTDP. ATP + dTMP <=> ADP + dTDP (R02094, EC 2.7.4.9). Catalysed by dTMP kinase: CLM_0097.
(6) dTDP <=> dTTP. Reaction R02093. No gene is listed for this step.

[Pyrimidine ribonucleotide biosynthesis, UMP => UDP/UTP,CDP/CTP (module M00052, partly present)]
(1) UMP <=> UDP. ATP + UMP <=> ADP + UDP (R00158, EC 2.7.4.22). Catalysed by uridylate kinase: pyrH (CLM_2726).
(2) UDP <=> UTP. Reaction R00156. No gene is listed for this step.
(3) UTP => CTP. ATP + UTP + Ammonia <=> ADP + Orthophosphate + CTP (R00571, EC 6.3.4.2). Catalysed by CTP synthase: pyrG (CLM_0175). Alternatively: ATP + UTP + L-Glutamine + H2O <=> ADP + Orthophosphate + CTP + L-Glutamate (R00573, EC 6.3.4.2). Catalysed by CTP synthase: pyrG.
(4) CTP <=> CDP. Reaction R00570. No gene is listed for this step.

[Further reactions]
- Uracil => UMP. UMP + Diphosphate <=> Uracil + 5-Phospho-alpha-D-ribose 1-diphosphate (R00966, EC 2.4.2.9). Catalysed by uracil phosphoribosyltransferase: upp (CLM_0188); pyrimidine operon attenuation protein / uracil phosphoribosyltransferase: pyrR (CLM_3184), pyrR (CLM_1715).
- UMP => Uridine. UMP + H2O <=> Uridine + Orthophosphate (R00963, EC 3.1.3.5). Catalysed by 5'/3'-nucleotidase: surE (CLM_0283).
- Uridine => UMP. ATP + Uridine <=> ADP + UMP (R00964, EC 2.7.1.48). Catalysed by uridine kinase: udk (CLM_2861), CLM_0245.
- Uracil <=> Pseudouridine 5'-phosphate. Uracil + D-Ribose 5-phosphate <=> Pseudouridine 5'-phosphate + H2O (R01055, EC 4.2.1.70). Catalysed by pseudouridylate synthase: CLM_1320.
- Uridine => UMP. UTP + Uridine <=> UDP + UMP (R00967). Catalysed by uridine kinase: udk, CLM_0245.
- Uridine => UMP. GTP + Uridine <=> GDP + UMP (R00968, EC 2.7.1.48). Catalysed by uridine kinase: udk, CLM_0245.
- Uridine => UMP. ITP + Uridine <=> IDP + UMP (R00970). Catalysed by uridine kinase: udk, CLM_0245.
- Uridine <=> Uracil. Uridine + Orthophosphate <=> Uracil + alpha-D-Ribose 1-phosphate (R01876, EC 2.4.2.2). Catalysed by pyrimidine-nucleoside phosphorylase: pdp (CLM_2024); purine/pyrimidine-nucleoside phosphorylase: CLM_3593.
- Uridine => UMP. dGTP + Uridine <=> dGDP + UMP (R01880). Catalysed by uridine kinase: udk, CLM_0245.
- Uridine => UMP. dTTP + Uridine <=> dTDP + UMP (R02097). Catalysed by uridine kinase: udk, CLM_0245.
- Uridine => UMP. dCTP + Uridine <=> dCDP + UMP (R02327). Catalysed by uridine kinase: udk, CLM_0245.
- Uridine => UMP. dUTP + Uridine <=> dUDP + UMP (R02332). Catalysed by uridine kinase: udk, CLM_0245.
- dUMP => dUDP. ATP + dUMP <=> ADP + dUDP (R02098, EC 2.7.4.9). Catalysed by dTMP kinase: CLM_0097.
- dUMP => Deoxyuridine. dUMP + H2O <=> Deoxyuridine + Orthophosphate (R02102, EC 3.1.3.5). Catalysed by 5'/3'-nucleotidase: surE.
- Deoxyuridine => dUMP. ATP + Deoxyuridine <=> ADP + dUMP (R02099, EC 2.7.1.21). Catalysed by thymidine kinase: tdk (CLM_0179).
- Deoxyuridine <=> Uracil. Deoxyuridine + Orthophosphate <=> Uracil + 2-Deoxy-D-ribose 1-phosphate (R02484, EC 2.4.2.2). Catalysed by pyrimidine-nucleoside phosphorylase: pdp.
- dTMP => Thymidine. dTMP + H2O <=> Thymidine + Orthophosphate (R01569, EC 3.1.3.5). Catalysed by 5'/3'-nucleotidase: surE.
- Thymidine => dTMP. ATP + Thymidine <=> ADP + dTMP (R01567, EC 2.7.1.21). Catalysed by thymidine kinase: tdk.
- Thymidine <=> Thymine + 2-Deoxy-D-ribose 1-phosphate. Thymidine + Orthophosphate <=> Thymine + 2-Deoxy-D-ribose 1-phosphate (R01570, EC 2.4.2.2). Catalysed by pyrimidine-nucleoside phosphorylase: pdp; purine/pyrimidine-nucleoside phosphorylase: CLM_3593.
- dTTP => dTMP. dTTP + H2O <=> dTMP + Diphosphate (R11323, EC 3.6.1.-). Catalysed by nucleoside triphosphate pyrophosphatase: maf (CLM_3400).
- UTP => UMP. UTP + H2O <=> UMP + Diphosphate (R00662, EC 3.6.1.-). Catalysed by nucleoside triphosphate pyrophosphatase: maf.
- UTP => dUTP. UTP + Formate <=> dUTP + CO2 + H2O (R11635, EC 1.1.98.6). Catalysed by ribonucleoside-triphosphate reductase (formate): nrdD (CLM_0137).
- CTP => CMP. CTP + H2O <=> CMP + Diphosphate (R00515, EC 3.6.1.-). Catalysed by nucleoside triphosphate pyrophosphatase: maf.
- Cytosine <=> Cytidine. Cytidine + Orthophosphate <=> Cytosine + alpha-D-Ribose 1-phosphate (R02296, EC 2.4.2.2). Catalysed by pyrimidine-nucleoside phosphorylase: pdp; purine/pyrimidine-nucleoside phosphorylase: CLM_3593.
- Cytidine => CMP. ATP + Cytidine <=> ADP + CMP (R00513, EC 2.7.1.48). Catalysed by uridine kinase: udk, CLM_0245.
- CMP => Cytidine. CMP + H2O <=> Cytidine + Orthophosphate (R00511, EC 3.1.3.5). Catalysed by 5'/3'-nucleotidase: surE.
- Cytidine => CMP. UTP + Cytidine <=> UDP + CMP (R00516). Catalysed by uridine kinase: udk, CLM_0245.
- CMP <=> CDP. ATP + CMP <=> ADP + CDP (R00512, EC 2.7.4.25). Catalysed by CMP/dCMP kinase: cmk (CLM_1965).
- CDP => dCDP. dCDP + Thioredoxin disulfide + H2O <=> Thioredoxin + CDP (R02024, EC 1.17.4.1). Catalysed by ribonucleoside-diphosphate reductase alpha chain: nrdA; ribonucleoside-diphosphate reductase beta chain: nrdB.
- dCMP => dUMP. dCMP + H2O <=> dUMP + Ammonia (R01663, EC 3.5.4.12). Catalysed by dCMP deaminase: CLM_0190.
- dCMP => Deoxycytidine. dCMP + H2O <=> Deoxycytidine + Orthophosphate (R01664, EC 3.1.3.5). Catalysed by 5'/3'-nucleotidase: surE.
- dCMP <=> dCDP. ATP + dCMP <=> ADP + dCDP (R01665, EC 2.7.4.25). Catalysed by CMP/dCMP kinase: cmk.
- Deoxycytidine => Deoxyuridine. Deoxycytidine + H2O <=> Deoxyuridine + Ammonia (R02485, EC 3.5.4.5). Catalysed by cytidine deaminase: cdd (CLM_3341), CLM_0305, CLM_3820.
- Cytidine => CMP. GTP + Cytidine <=> GDP + CMP (R00517, EC 2.7.1.48). Catalysed by uridine kinase: udk, CLM_0245.
- Cytidine => CMP. dATP + Cytidine <=> dADP + CMP (R01548). Catalysed by uridine kinase: udk, CLM_0245.
- Cytidine => Uridine. Cytidine + H2O <=> Uridine + Ammonia (R01878, EC 3.5.4.5). Catalysed by cytidine deaminase: cdd, CLM_0305, CLM_3820.
- Cytidine => CMP. dGTP + Cytidine <=> dGDP + CMP (R02091). Catalysed by uridine kinase: udk, CLM_0245.
- Cytidine => CMP. dCTP + Cytidine <=> dCDP + CMP (R02371). Catalysed by uridine kinase: udk, CLM_0245.
- Cytidine => CMP. dUTP + Cytidine <=> dUDP + CMP (R02372). Catalysed by uridine kinase: udk, CLM_0245.
- CTP => dCTP. CTP + Formate <=> dCTP + CO2 + H2O (R11636, EC 1.1.98.6). Catalysed by ribonucleoside-triphosphate reductase (formate): nrdD.
- Pseudouridine => Pseudouridine 5'-phosphate. ATP + Pseudouridine <=> ADP + Pseudouridine 5'-phosphate (R03315, EC 2.7.1.83). Catalysed by pseudouridine kinase: CLM_1319.
- 3'-UMP => Uridine. 3'-UMP + H2O <=> Uridine + Orthophosphate (R01877, EC 3.1.3.6). Catalysed by 5'/3'-nucleotidase: surE.
- 3'-CMP => Cytidine. 3'-CMP + H2O <=> Cytidine + Orthophosphate (R02370, EC 3.1.3.6). Catalysed by 5'/3'-nucleotidase: surE.

[Compounds on the reference map, across all species]
UDP; DNA; RNA; CMP; CTP; L-Glutamine; UTP; Urea; beta-Alanine; UMP; Uracil; CDP; 5-Phospho-alpha-D-ribose 1-diphosphate; Carbamoyl phosphate; Thymine; Thymidine; 3-Oxopropanoate; dCMP; Orotate; Uridine; (S)-Dihydroorotate; dTDP; dTMP; dUMP; Cytosine; Malonate; 5,6-Dihydrouracil; N-Carbamoyl-L-aspartate; dCTP; dTTP; dUTP; Cytidine; Deoxyuridine; 2-Deoxy-D-ribose 1-phosphate; dCDP; Barbiturate; Deoxycytidine; 3',5'-Cyclic CMP; 3-Hydroxypropanoate; Orotidine 5'-phosphate; Pseudouridine 5'-phosphate; (R)-3-Amino-2-methylpropanoate; dUDP; 3'-UMP; Carbamate; Pseudouridine; Methylmalonate; 2',3'-Cyclic CMP; 2',3'-Cyclic UMP; 5-Methylcytosine; 3-Ureidopropionate; 5-Hydroxymethyldeoxycytidylate; 5-Methylbarbiturate; 3'-CMP; P1,P4-Bis(5'-uridyl) tetraphosphate; 2'-Deoxy-5-hydroxymethylcytidine-5'-diphosphate; 2'-Deoxy-5-hydroxymethylcytidine-5'-triphosphate; 3-Oxo-3-ureidopropanoate; (Z)-3-Ureidoacrylate peracid; (Z)-3-Peroxyaminoacrylate; Aminoacrylate; Ureidoacrylate; 3-Oxo-3-ureidoisobutyrate; (R)-5,6-Dihydrothymine; (R)-3-Ureidoisobutyrate; 3',5'-Cyclic UMP

[Modules complete in this genome]
- Pyrimidine degradation, uracil => beta-alanine, thymine => 3-aminoisobutanoate (M00046)
- De novo pyrimidine biosynthesis, glutamine (+ PRPP) => UMP (M00051)

[Related pathways]
- Pentose phosphate pathway; Arginine biosynthesis; Alanine, aspartate and glutamate metabolism; Valine, leucine and isoleucine degradation; beta-Alanine metabolism
